One subsystem of YK0001 (franciscozorrilla/melanie_screen_GEMs), a genome-scale metabolic model of an organism or community that the file does not name: 11 reactions and 8 genes.
The model file names no subsystems; reactions are grouped by the subsystem or pathway that their identifiers have in BiGG, VMH, KEGG or MetaCyc, so a group may be only a fragment of its pathway.

- Fumarate + Menaquinol 8 -> Menaquinone 8 + Succinate in the cytosol. Fumarate reductase, encoded by NZ_CP059048_1_212.
- 2-Demethylmenaquinol 8 + Fumarate -> 2-Demethylmenaquinone 8 + Succinate in the cytosol. Fumarate reductase (EC 1.3.99.1), encoded by NZ_CP059048_1_212.
- L-Malate + NAD+ <-> H+ + NADH + Oxaloacetate in the cytosol. Malate dehydrogenase (EC 1.1.1.37), encoded by NZ_CP059048_1_396.
- Acetyl-CoA + H2O + Oxaloacetate -> Citrate + CoA + H+ in the cytosol. Citrate synthase (EC 2.3.3.3), encoded by NZ_CP059048_1_544.
- Citrate <-> Isocitrate in the cytosol. Aconitase (EC 4.2.1.3), encoded by NZ_CP059048_1_545.
- Cis-Aconitate + H2O <-> Isocitrate in the cytosol. Aconitase (half-reaction B, Isocitrate hydro-lyase) (EC 4.2.1.3), encoded by NZ_CP059048_1_545.
- Isocitrate + NADP+ <-> 2-Oxoglutarate + CO2 + NADPH in the cytosol. Isocitrate dehydrogenase (NADP) (EC 1.1.1.42), encoded by NZ_CP059048_1_546.
- 2-Oxoglutarate + CoA + NAD+ -> CO2 + NADH + Succinyl-CoA in the cytosol. 2-Oxogluterate dehydrogenase (EC 2.3.1.61), encoded by NZ_CP059048_1_2102 or NZ_CP059048_1_36.
- 2-Oxoglutarate + H+ -> CO2 + Succinic semialdehyde in the cytosol. 2 oxoglutarate decarboxylase (EC 4.1.1.71), encoded by NZ_CP059048_1_653.
- Citrate <-> Cis-Aconitate + H2O in the cytosol. Aconitase (half-reaction A, Citrate hydro-lyase) (EC 4.2.1.3), encoded by NZ_CP059048_1_545.
- FADH2 + Fumarate -> FAD + Succinate in the cytosol. Succinate dehydrogenase (EC 1.3.5.1), encoded by NZ_CP059048_1_212.

Subsystem: Citric Acid Cycle